Pathway: Metabolic pathways - Bombilactobacillus thymidiniphilus (part 1 of 3)
KEGG pathway bog01100
Organism: Bombilactobacillus thymidiniphilus (Prokaryotes > Bacteria > Bacilli > Bombilactobacillus)
Projected from a reference pathway through KEGG orthologs, so not all of it need apply to this organism.
Class: Pathway map

Fatty acid biosynthesis, elongation (module M00083, complete in this genome)
(1) Acetyl-[acyl-carrier protein] + Malonyl-[acyl-carrier protein] <=> Acetoacetyl-[acp]. Acetyl-[acyl-carrier protein] + Malonyl-[acyl-carrier protein] <=> Acetoacetyl-[acp] + CO2 + Acyl-carrier protein (R04355, EC 2.3.1.179). Catalysed by 3-oxoacyl-[acyl-carrier-protein] synthase II: fabF (MOO47_03500).
(2) Acetoacetyl-[acp] <=> (3R)-3-Hydroxybutanoyl-[acyl-carrier protein]. (3R)-3-Hydroxybutanoyl-[acyl-carrier protein] + NADP+ <=> Acetoacetyl-[acp] + NADPH + H+ (R04533, EC 1.1.1.100). Catalysed by 3-oxoacyl-[acyl-carrier protein] reductase: fabG (MOO47_03505), MOO47_05845.
(3) (3R)-3-Hydroxybutanoyl-[acyl-carrier protein] <=> But-2-enoyl-[acyl-carrier protein]. (3R)-3-Hydroxybutanoyl-[acyl-carrier protein] <=> But-2-enoyl-[acyl-carrier protein] + H2O (R04428, EC 4.2.1.59). Catalysed by 3-hydroxyacyl-[acyl-carrier-protein] dehydratase: fabZ (MOO47_03490), fabZ (MOO47_03535).
(4) But-2-enoyl-[acyl-carrier protein] <=> Butyryl-[acp]. Butyryl-[acp] + NAD+ <=> But-2-enoyl-[acyl-carrier protein] + NADH + H+ (R04429, EC 1.3.1.9). Catalysed by enoyl-[acyl-carrier protein] reductase II: fabK (MOO47_03515).
(5) Butyryl-[acp] + Malonyl-[acyl-carrier protein] <=> 3-Oxohexanoyl-[acp]. Butyryl-[acp] + Malonyl-[acyl-carrier protein] <=> 3-Oxohexanoyl-[acp] + CO2 + Acyl-carrier protein (R04952, EC 2.3.1.179). Catalysed by 3-oxoacyl-[acyl-carrier-protein] synthase II: fabF.
(6) 3-Oxohexanoyl-[acp] <=> (3R)-3-Hydroxyhexanoyl-[acyl-carrier protein]. (3R)-3-Hydroxyhexanoyl-[acyl-carrier protein] + NADP+ <=> 3-Oxohexanoyl-[acp] + NADPH + H+ (R04953, EC 1.1.1.100). Catalysed by 3-oxoacyl-[acyl-carrier protein] reductase: fabG, MOO47_05845.
(7) (3R)-3-Hydroxyhexanoyl-[acyl-carrier protein] <=> trans-Hex-2-enoyl-[acp]. (3R)-3-Hydroxyhexanoyl-[acyl-carrier protein] <=> trans-Hex-2-enoyl-[acp] + H2O (R04954, EC 4.2.1.59). Catalysed by 3-hydroxyacyl-[acyl-carrier-protein] dehydratase: fabZ.
(8) trans-Hex-2-enoyl-[acp] <=> Hexanoyl-[acp]. Hexanoyl-[acp] + NAD+ <=> trans-Hex-2-enoyl-[acp] + NADH + H+ (R04955, EC 1.3.1.9). Catalysed by enoyl-[acyl-carrier protein] reductase II: fabK.
(9) Hexanoyl-[acp] + Malonyl-[acyl-carrier protein] <=> 3-Oxooctanoyl-[acp]. Hexanoyl-[acp] + Malonyl-[acyl-carrier protein] <=> 3-Oxooctanoyl-[acp] + CO2 + Acyl-carrier protein (R04957, EC 2.3.1.179). Catalysed by 3-oxoacyl-[acyl-carrier-protein] synthase II: fabF.
(10) 3-Oxooctanoyl-[acp] <=> (3R)-3-Hydroxyoctanoyl-[acyl-carrier protein]. (3R)-3-Hydroxyoctanoyl-[acyl-carrier protein] + NADP+ <=> 3-Oxooctanoyl-[acp] + NADPH + H+ (R04536, EC 1.1.1.100). Catalysed by 3-oxoacyl-[acyl-carrier protein] reductase: fabG, MOO47_05845.
(11) (3R)-3-Hydroxyoctanoyl-[acyl-carrier protein] <=> trans-Oct-2-enoyl-[acp]. (3R)-3-Hydroxyoctanoyl-[acyl-carrier protein] <=> trans-Oct-2-enoyl-[acp] + H2O (R04537, EC 4.2.1.59). Catalysed by 3-hydroxyacyl-[acyl-carrier-protein] dehydratase: fabZ.
(12) trans-Oct-2-enoyl-[acp] <=> Octanoyl-[acp]. Octanoyl-[acp] + NAD+ <=> trans-Oct-2-enoyl-[acp] + NADH + H+ (R04958, EC 1.3.1.9). Catalysed by enoyl-[acyl-carrier protein] reductase II: fabK.
(13) Octanoyl-[acp] + Malonyl-[acyl-carrier protein] <=> 3-Oxodecanoyl-[acp]. Octanoyl-[acp] + Malonyl-[acyl-carrier protein] <=> 3-Oxodecanoyl-[acp] + CO2 + Acyl-carrier protein (R04960, EC 2.3.1.179). Catalysed by 3-oxoacyl-[acyl-carrier-protein] synthase II: fabF.
(14) 3-Oxodecanoyl-[acp] <=> (3R)-3-Hydroxydecanoyl-[acyl-carrier protein]. (3R)-3-Hydroxydecanoyl-[acyl-carrier protein] + NADP+ <=> 3-Oxodecanoyl-[acp] + NADPH (R04534, EC 1.1.1.100). Catalysed by 3-oxoacyl-[acyl-carrier protein] reductase: fabG, MOO47_05845.
(15) (3R)-3-Hydroxydecanoyl-[acyl-carrier protein] <=> trans-Dec-2-enoyl-[acp]. (3R)-3-Hydroxydecanoyl-[acyl-carrier protein] <=> trans-Dec-2-enoyl-[acp] + H2O (R04535, EC 4.2.1.59). Catalysed by 3-hydroxyacyl-[acyl-carrier-protein] dehydratase: fabZ.
(16) trans-Dec-2-enoyl-[acp] <=> Decanoyl-[acp]. Decanoyl-[acp] + NAD+ <=> trans-Dec-2-enoyl-[acp] + NADH + H+ (R04961, EC 1.3.1.9). Catalysed by enoyl-[acyl-carrier protein] reductase II: fabK.
(17) Decanoyl-[acp] + Malonyl-[acyl-carrier protein] <=> 3-Oxododecanoyl-[acp]. Decanoyl-[acp] + Malonyl-[acyl-carrier protein] <=> 3-Oxododecanoyl-[acp] + CO2 + Acyl-carrier protein (R04963, EC 2.3.1.179). Catalysed by 3-oxoacyl-[acyl-carrier-protein] synthase II: fabF.
(18) 3-Oxododecanoyl-[acp] <=> (3R)-3-Hydroxydodecanoyl-[acyl-carrier protein]. (3R)-3-Hydroxydodecanoyl-[acyl-carrier protein] + NADP+ <=> 3-Oxododecanoyl-[acp] + NADPH + H+ (R04964, EC 1.1.1.100). Catalysed by 3-oxoacyl-[acyl-carrier protein] reductase: fabG, MOO47_05845.
(19) (3R)-3-Hydroxydodecanoyl-[acyl-carrier protein] <=> trans-Dodec-2-enoyl-[acp]. (3R)-3-Hydroxydodecanoyl-[acyl-carrier protein] <=> trans-Dodec-2-enoyl-[acp] + H2O (R04965, EC 4.2.1.59). Catalysed by 3-hydroxyacyl-[acyl-carrier-protein] dehydratase: fabZ.
(20) trans-Dodec-2-enoyl-[acp] <=> Dodecanoyl-[acyl-carrier protein]. Dodecanoyl-[acyl-carrier protein] + NAD+ <=> trans-Dodec-2-enoyl-[acp] + NADH + H+ (R04724, EC 1.3.1.9). Catalysed by enoyl-[acyl-carrier protein] reductase II: fabK.
(21) Dodecanoyl-[acyl-carrier protein] + Malonyl-[acyl-carrier protein] <=> 3-Oxotetradecanoyl-[acp]. Dodecanoyl-[acyl-carrier protein] + Malonyl-[acyl-carrier protein] <=> 3-Oxotetradecanoyl-[acp] + CO2 + Acyl-carrier protein (R04726, EC 2.3.1.179). Catalysed by 3-oxoacyl-[acyl-carrier-protein] synthase II: fabF.
(22) 3-Oxotetradecanoyl-[acp] <=> (3R)-3-Hydroxytetradecanoyl-[acyl-carrier protein]. (3R)-3-Hydroxytetradecanoyl-[acyl-carrier protein] + NADP+ <=> 3-Oxotetradecanoyl-[acp] + NADPH + H+ (R04566, EC 1.1.1.100). Catalysed by 3-oxoacyl-[acyl-carrier protein] reductase: fabG, MOO47_05845.
(23) (3R)-3-Hydroxytetradecanoyl-[acyl-carrier protein] <=> trans-Tetradec-2-enoyl-[acp]. (3R)-3-Hydroxytetradecanoyl-[acyl-carrier protein] <=> trans-Tetradec-2-enoyl-[acp] + H2O (R04568, EC 4.2.1.59). Catalysed by 3-hydroxyacyl-[acyl-carrier-protein] dehydratase: fabZ.
(24) trans-Tetradec-2-enoyl-[acp] <=> Tetradecanoyl-[acp]. Tetradecanoyl-[acp] + NAD+ <=> trans-Tetradec-2-enoyl-[acp] + NADH + H+ (R04966, EC 1.3.1.9). Catalysed by enoyl-[acyl-carrier protein] reductase II: fabK.
(25) Tetradecanoyl-[acp] + Malonyl-[acyl-carrier protein] <=> 3-Oxohexadecanoyl-[acp]. Tetradecanoyl-[acp] + Malonyl-[acyl-carrier protein] <=> 3-Oxohexadecanoyl-[acp] + CO2 + Acyl-carrier protein (R04968, EC 2.3.1.179). Catalysed by 3-oxoacyl-[acyl-carrier-protein] synthase II: fabF.
(26) 3-Oxohexadecanoyl-[acp] <=> (3R)-3-Hydroxypalmitoyl-[acyl-carrier protein]. (3R)-3-Hydroxypalmitoyl-[acyl-carrier protein] + NADP+ <=> 3-Oxohexadecanoyl-[acp] + NADPH + H+ (R04543, EC 1.1.1.100). Catalysed by 3-oxoacyl-[acyl-carrier protein] reductase: fabG, MOO47_05845.
(27) (3R)-3-Hydroxypalmitoyl-[acyl-carrier protein] <=> trans-Hexadec-2-enoyl-[acp]. (3R)-3-Hydroxypalmitoyl-[acyl-carrier protein] <=> trans-Hexadec-2-enoyl-[acp] + H2O (R04544, EC 4.2.1.59). Catalysed by 3-hydroxyacyl-[acyl-carrier-protein] dehydratase: fabZ.
(28) trans-Hexadec-2-enoyl-[acp] <=> Hexadecanoyl-[acp]. Hexadecanoyl-[acp] + NAD+ <=> trans-Hexadec-2-enoyl-[acp] + NADH + H+ (R04969, EC 1.3.1.9). Catalysed by enoyl-[acyl-carrier protein] reductase II: fabK.

Glycolysis (Embden-Meyerhof pathway), glucose => pyruvate (module M00001, complete in this genome)
(1) alpha-D-Glucose <=> alpha-D-Glucose 6-phosphate. ATP + alpha-D-Glucose <=> ADP + alpha-D-Glucose 6-phosphate (R01786, EC 2.7.1.2). Catalysed by glucokinase: MOO47_06330.
(2) alpha-D-Glucose 6-phosphate <=> D-Fructose 6-phosphate (R13199, EC 5.3.1.9). Catalysed by glucose-6-phosphate isomerase: MOO47_06540.
(3) D-Fructose 6-phosphate <=> D-Fructose 1,6-bisphosphate. ATP + D-Fructose 6-phosphate <=> ADP + D-Fructose 1,6-bisphosphate (R00756, EC 2.7.1.11). Catalysed by 6-phosphofructokinase 1: pfkA (MOO47_00570).
(4) D-Fructose 1,6-bisphosphate <=> Glycerone phosphate + D-Glyceraldehyde 3-phosphate (R01068, EC 4.1.2.13). Catalysed by fructose-bisphosphate aldolase, class II: fba (MOO47_04525).
(5) Glycerone phosphate <=> D-Glyceraldehyde 3-phosphate. D-Glyceraldehyde 3-phosphate <=> Glycerone phosphate (R01015, EC 5.3.1.1). Catalysed by triosephosphate isomerase (TIM): tpiA (MOO47_06435).
(6) D-Glyceraldehyde 3-phosphate <=> 3-Phospho-D-glyceroyl phosphate. D-Glyceraldehyde 3-phosphate + Orthophosphate + NAD+ <=> 3-Phospho-D-glyceroyl phosphate + NADH + H+ (R01061, EC 1.2.1.12). Catalysed by glyceraldehyde 3-phosphate dehydrogenase (phosphorylating): gap (MOO47_06425).
(7) 3-Phospho-D-glyceroyl phosphate <=> 3-Phospho-D-glycerate. ATP + 3-Phospho-D-glycerate <=> ADP + 3-Phospho-D-glyceroyl phosphate (R01512, EC 2.7.2.3). Catalysed by phosphoglycerate kinase: MOO47_06430.
(8) 3-Phospho-D-glycerate <=> 2-Phospho-D-glycerate. 2-Phospho-D-glycerate <=> 3-Phospho-D-glycerate (R01518, EC 5.4.2.11). Catalysed by 2,3-bisphosphoglycerate-dependent phosphoglycerate mutase: MOO47_01890, MOO47_05010.
(9) 2-Phospho-D-glycerate <=> Phosphoenolpyruvate. 2-Phospho-D-glycerate <=> Phosphoenolpyruvate + H2O (R00658, EC 4.2.1.11). Catalysed by enolase 1/2/3: eno (MOO47_06440).
(10) Phosphoenolpyruvate <=> Pyruvate. ATP + Pyruvate <=> ADP + Phosphoenolpyruvate (R00200, EC 2.7.1.40). Catalysed by pyruvate kinase: pyk (MOO47_00565).

UDP-MurNAc biosynthesis, Fru-6P => UDP-MurNAc (module M00995, complete in this genome)
(1) D-Fructose 6-phosphate <=> D-Glucosamine 6-phosphate. L-Glutamine + D-Fructose 6-phosphate <=> L-Glutamate + D-Glucosamine 6-phosphate (R00768, EC 2.6.1.16). Catalysed by glutamine---fructose-6-phosphate transaminase (isomerizing): glmS (MOO47_00980).
(2) D-Glucosamine 6-phosphate <=> alpha-D-Glucosamine 1-phosphate. alpha-D-Glucosamine 1-phosphate <=> D-Glucosamine 6-phosphate (R02060, EC 5.4.2.10). Catalysed by phosphoglucosamine mutase: glmM (MOO47_00990).
(3) alpha-D-Glucosamine 1-phosphate <=> N-Acetyl-alpha-D-glucosamine 1-phosphate. Acetyl-CoA + alpha-D-Glucosamine 1-phosphate <=> CoA + N-Acetyl-alpha-D-glucosamine 1-phosphate (R05332, EC 2.3.1.157). Catalysed by bifunctional UDP-N-acetylglucosamine pyrophosphorylase / glucosamine-1-phosphate N-acetyltransferase: glmU (MOO47_02365).
(4) N-Acetyl-alpha-D-glucosamine 1-phosphate <=> UDP-N-acetyl-alpha-D-glucosamine. UTP + N-Acetyl-alpha-D-glucosamine 1-phosphate <=> Diphosphate + UDP-N-acetyl-alpha-D-glucosamine (R00416, EC 2.7.7.23). Catalysed by bifunctional UDP-N-acetylglucosamine pyrophosphorylase / glucosamine-1-phosphate N-acetyltransferase: glmU.
(5) UDP-N-acetyl-alpha-D-glucosamine <=> UDP-N-acetyl-3-(1-carboxyvinyl)-D-glucosamine. Phosphoenolpyruvate + UDP-N-acetyl-alpha-D-glucosamine <=> UDP-N-acetyl-3-(1-carboxyvinyl)-D-glucosamine + Orthophosphate (R00660, EC 2.5.1.7). Catalysed by UDP-N-acetylglucosamine 1-carboxyvinyltransferase: MOO47_02320.
(6) UDP-N-acetyl-3-(1-carboxyvinyl)-D-glucosamine <=> UDP-N-acetylmuramate. UDP-N-acetylmuramate + NAD+ <=> UDP-N-acetyl-3-(1-carboxyvinyl)-D-glucosamine + NADH + H+ (R03191, EC 1.3.1.98). Catalysed by UDP-N-acetylmuramate dehydrogenase: murB (MOO47_01005). Alternatively: UDP-N-acetylmuramate + NADP+ <=> UDP-N-acetyl-3-(1-carboxyvinyl)-D-glucosamine + NADPH + H+ (R03192, EC 1.3.1.98). Catalysed by UDP-N-acetylmuramate dehydrogenase: murB.

Pentose phosphate pathway, oxidative phase, glucose-6P => ribulose-5P (module M00006, complete in this genome)
(1) beta-D-Glucose 6-phosphate <=> D-Glucono-1,5-lactone 6-phosphate. beta-D-Glucose 6-phosphate + NADP+ <=> D-Glucono-1,5-lactone 6-phosphate + NADPH + H+ (R02736, EC 1.1.1.363, 1.1.1.49). Catalysed by glucose-6-phosphate 1-dehydrogenase: zwf (MOO47_01550). Alternatively: beta-D-Glucose 6-phosphate + NAD+ <=> D-Glucono-1,5-lactone 6-phosphate + NADH + H+ (R10907, EC 1.1.1.363). Catalysed by glucose-6-phosphate 1-dehydrogenase: zwf.
(2) D-Glucono-1,5-lactone 6-phosphate <=> 6-Phospho-D-gluconate. D-Glucono-1,5-lactone 6-phosphate + H2O <=> 6-Phospho-D-gluconate (R02035, EC 3.1.1.31). Catalysed by 6-phosphogluconolactonase: MOO47_05760.
(3) 6-Phospho-D-gluconate <=> D-Ribulose 5-phosphate. 6-Phospho-D-gluconate + NADP+ <=> D-Ribulose 5-phosphate + CO2 + NADPH + H+ (R01528, EC 1.1.1.44). Catalysed by 6-phosphogluconate dehydrogenase: gndA (MOO47_06240). Alternatively: 6-Phospho-D-gluconate + NAD+ <=> D-Ribulose 5-phosphate + CO2 + NADH + H+ (R10221, EC 1.1.1.343). Catalysed by 6-phosphogluconate dehydrogenase: gndA.

Coenzyme A biosynthesis, pantothenate => CoA (module M00120, complete in this genome)
(1) Pantothenate <=> D-4'-Phosphopantothenate. ATP + Pantothenate <=> ADP + D-4'-Phosphopantothenate (R03018, EC 2.7.1.33). Catalysed by type I pantothenate kinase: coaA (MOO47_02635).
(2) D-4'-Phosphopantothenate <=> (R)-4'-Phosphopantothenoyl-L-cysteine. CTP + D-4'-Phosphopantothenate + L-Cysteine <=> CMP + Diphosphate + (R)-4'-Phosphopantothenoyl-L-cysteine (R04231, EC 6.3.2.5). Catalysed by phosphopantothenoylcysteine decarboxylase / phosphopantothenate---cysteine ligase: coaBC (MOO47_02265).
(3) (R)-4'-Phosphopantothenoyl-L-cysteine <=> Pantetheine 4'-phosphate. (R)-4'-Phosphopantothenoyl-L-cysteine <=> Pantetheine 4'-phosphate + CO2 (R03269, EC 4.1.1.36). Catalysed by phosphopantothenoylcysteine decarboxylase / phosphopantothenate---cysteine ligase: coaBC.
(4) Pantetheine 4'-phosphate <=> Dephospho-CoA. ATP + Pantetheine 4'-phosphate <=> Diphosphate + Dephospho-CoA (R03035, EC 2.7.7.3). Catalysed by pantetheine-phosphate adenylyltransferase: coaD (MOO47_00715).
(5) Dephospho-CoA <=> CoA. ATP + Dephospho-CoA <=> ADP + CoA (R00130, EC 2.7.1.24). Catalysed by dephospho-CoA kinase: coaE (MOO47_06135).

C1-unit interconversion, prokaryotes (module M00140, complete in this genome)
(1) Tetrahydrofolate <=> 5,10-Methylenetetrahydrofolate. 5,10-Methylenetetrahydrofolate + Glycine + H2O <=> Tetrahydrofolate + L-Serine (R00945, EC 2.1.2.1). Catalysed by glycine hydroxymethyltransferase: MOO47_01255.
(2) 5,10-Methylenetetrahydrofolate <=> 5,10-Methenyltetrahydrofolate. 5,10-Methylenetetrahydrofolate + NADP+ <=> 5,10-Methenyltetrahydrofolate + NADPH (R01220, EC 1.5.1.5). Catalysed by methylenetetrahydrofolate dehydrogenase (NADP+) / methenyltetrahydrofolate cyclohydrolase: MOO47_06660.
(3) 5,10-Methenyltetrahydrofolate <=> 10-Formyltetrahydrofolate. 5,10-Methenyltetrahydrofolate + H2O <=> 10-Formyltetrahydrofolate + H+ (R01655, EC 3.5.4.9). Catalysed by methylenetetrahydrofolate dehydrogenase (NADP+) / methenyltetrahydrofolate cyclohydrolase: MOO47_06660.
(4) 10-Formyltetrahydrofolate <=> Tetrahydrofolate. Tetrahydrofolate + Formate + ATP <=> ADP + Orthophosphate + 10-Formyltetrahydrofolate (R00943, EC 6.3.4.3). Catalysed by formate--tetrahydrofolate ligase: MOO47_07355.

Thiamine salvage pathway, HMP/HET => TMP (module M00899, complete in this genome)
(1) 5-(2-Hydroxyethyl)-4-methylthiazole <=> 4-Methyl-5-(2-phosphooxyethyl)thiazole. ATP + 5-(2-Hydroxyethyl)-4-methylthiazole <=> ADP + 4-Methyl-5-(2-phosphooxyethyl)thiazole (R04448, EC 2.7.1.50). Catalysed by hydroxyethylthiazole kinase: thiM (MOO47_06495).
(2) New starting compound: 4-Amino-5-hydroxymethyl-2-methylpyrimidine <=> 4-Amino-2-methyl-5-(phosphooxymethyl)pyrimidine. ATP + 4-Amino-5-hydroxymethyl-2-methylpyrimidine <=> ADP + 4-Amino-2-methyl-5-(phosphooxymethyl)pyrimidine (R03471, EC 2.7.1.49). Catalysed by hydroxymethylpyrimidine/phosphomethylpyrimidine kinase: thiD (MOO47_04215), thiD (MOO47_06490).
(3) 4-Amino-2-methyl-5-(phosphooxymethyl)pyrimidine <=> 4-Amino-5-hydroxymethyl-2-methylpyrimidine diphosphate. ATP + 4-Amino-2-methyl-5-(phosphooxymethyl)pyrimidine <=> ADP + 4-Amino-5-hydroxymethyl-2-methylpyrimidine diphosphate (R04509, EC 2.7.4.7). Catalysed by hydroxymethylpyrimidine/phosphomethylpyrimidine kinase: thiD.
(4) 4-Amino-5-hydroxymethyl-2-methylpyrimidine diphosphate + 4-Methyl-5-(2-phosphooxyethyl)thiazole <=> Thiamin monophosphate. 4-Amino-5-hydroxymethyl-2-methylpyrimidine diphosphate + 4-Methyl-5-(2-phosphooxyethyl)thiazole <=> Diphosphate + Thiamin monophosphate (R03223, EC 2.5.1.3). Catalysed by thiamine-phosphate pyrophosphorylase: thiE (MOO47_06485).

C10-C20 isoprenoid biosynthesis, bacteria (module M00364, complete in this genome)
(1) Dimethylallyl diphosphate + Isopentenyl diphosphate <=> Geranyl diphosphate. Dimethylallyl diphosphate + Isopentenyl diphosphate <=> Diphosphate + Geranyl diphosphate (R01658, EC 2.5.1.1). Catalysed by geranylgeranyl diphosphate synthase, type II: MOO47_06675.
(2) Geranyl diphosphate + Isopentenyl diphosphate <=> trans,trans-Farnesyl diphosphate. Geranyl diphosphate + Isopentenyl diphosphate <=> Diphosphate + trans,trans-Farnesyl diphosphate (R02003, EC 2.5.1.10). Catalysed by geranylgeranyl diphosphate synthase, type II: MOO47_06675.
(3) trans,trans-Farnesyl diphosphate + Isopentenyl diphosphate <=> Geranylgeranyl diphosphate. trans,trans-Farnesyl diphosphate + Isopentenyl diphosphate <=> Diphosphate + Geranylgeranyl diphosphate (R02061, EC 2.5.1.29). Catalysed by geranylgeranyl diphosphate synthase, type II: MOO47_06675.

UDP-Glc biosynthesis, Glc => UDP-Glc (module M00549, complete in this genome)
(1) alpha-D-Glucose <=> alpha-D-Glucose 6-phosphate. Reaction R01786 (MOO47_06330), as in step 1 of module M00001.
(2) alpha-D-Glucose 6-phosphate <=> D-Glucose 1-phosphate. D-Glucose 1-phosphate <=> alpha-D-Glucose 6-phosphate (R00959, EC 5.4.2.2). Catalysed by phosphoglucomutase: MOO47_05975.
(3) D-Glucose 1-phosphate <=> UDP-glucose. UTP + D-Glucose 1-phosphate <=> Diphosphate + UDP-glucose (R00289, EC 2.7.7.9). Catalysed by UTP--glucose-1-phosphate uridylyltransferase: galU (MOO47_05615).

UDP-Gal biosynthesis, Gal => UDP-Gal (module M00554, complete in this genome)
(1) alpha-D-Galactose <=> alpha-D-Galactose 1-phosphate. ATP + alpha-D-Galactose <=> ADP + alpha-D-Galactose 1-phosphate (R01092, EC 2.7.1.6). Catalysed by galactokinase: MOO47_04715.
(2) alpha-D-Galactose 1-phosphate <=> UDP-alpha-D-galactose. UDP-glucose + alpha-D-Galactose 1-phosphate <=> D-Glucose 1-phosphate + UDP-alpha-D-galactose (R00955, EC 2.7.7.12). Catalysed by UDPglucose--hexose-1-phosphate uridylyltransferase: MOO47_04720.

Phosphate acetyltransferase-acetate kinase pathway, acetyl-CoA => acetate (module M00579, complete in this genome)
(1) Acetyl-CoA <=> Acetyl phosphate. Acetyl-CoA + Orthophosphate <=> CoA + Acetyl phosphate (R00230, EC 2.3.1.8). Catalysed by phosphate acetyltransferase: pta (MOO47_01020).
(2) Acetyl phosphate <=> Acetate. ATP + Acetate <=> ADP + Acetyl phosphate (R00315, EC 2.7.2.1). Catalysed by acetate kinase: MOO47_00935, MOO47_04095.

Pentose phosphate pathway (Pentose phosphate cycle) (module M00004, partly present)
(1) beta-D-Glucose 6-phosphate <=> D-Glucono-1,5-lactone 6-phosphate. Reaction R02736 (zwf), as in step 1 of module M00006. Alternatively: Reaction R10907 (zwf), as in step 1 of module M00006.
(2) D-Glucono-1,5-lactone 6-phosphate <=> 6-Phospho-D-gluconate. Reaction R02035 (MOO47_05760), as in step 2 of module M00006.
(3) 6-Phospho-D-gluconate <=> D-Ribulose 5-phosphate. Reaction R01528 (gndA), as in step 3 of module M00006. Alternatively: Reaction R10221 (gndA), as in step 3 of module M00006.
(4) D-Ribulose 5-phosphate <=> D-Xylulose 5-phosphate (R01529, EC 5.1.3.1). Catalysed by ribulose-phosphate 3-epimerase: rpe (MOO47_03075), rpe (MOO47_06730).
(5) From the product of step 3: D-Ribulose 5-phosphate <=> D-Ribose 5-phosphate. D-Ribose 5-phosphate <=> D-Ribulose 5-phosphate (R01056, EC 5.3.1.6). Catalysed by ribose 5-phosphate isomerase A: rpiA (MOO47_01830).
(6) D-Ribose 5-phosphate + D-Xylulose 5-phosphate <=> Sedoheptulose 7-phosphate + D-Glyceraldehyde 3-phosphate. Reaction R01641. No gene is listed for this step.
(7) Sedoheptulose 7-phosphate + D-Glyceraldehyde 3-phosphate <=> D-Erythrose 4-phosphate + D-Fructose 6-phosphate. Reaction R08575. No gene is listed for this step.
(8) D-Erythrose 4-phosphate + D-Xylulose 5-phosphate <=> D-Fructose 6-phosphate + D-Glyceraldehyde 3-phosphate. Reaction R01067. No gene is listed for this step.
(9) D-Fructose 6-phosphate <=> alpha-D-Glucose 6-phosphate. Reaction R13199 (MOO47_06540), as in step 2 of module M00001.
(10) alpha-D-Glucose 6-phosphate <=> beta-D-Glucose 6-phosphate (R02739, EC 5.3.1.9). Catalysed by glucose-6-phosphate isomerase: MOO47_06540.

Menaquinone biosynthesis, chorismate (+ polyprenyl-PP) => menaquinol (module M00116, partly present)
(1) Chorismate <=> Isochorismate. Reaction R01717. No gene is listed for this step.
(2) Isochorismate <=> 2-Succinyl-5-enolpyruvyl-6-hydroxy-3-cyclohexene-1-carboxylate. Isochorismate + 2-Oxoglutarate <=> 2-Succinyl-5-enolpyruvyl-6-hydroxy-3-cyclohexene-1-carboxylate + CO2 (R08165, EC 2.2.1.9). Catalysed by 2-succinyl-5-enolpyruvyl-6-hydroxy-3-cyclohexene-1-carboxylate synthase: menD (MOO47_03015).
(3) 2-Succinyl-5-enolpyruvyl-6-hydroxy-3-cyclohexene-1-carboxylate <=> (1R,6R)-6-Hydroxy-2-succinylcyclohexa-2,4-diene-1-carboxylate. 2-Succinyl-5-enolpyruvyl-6-hydroxy-3-cyclohexene-1-carboxylate <=> (1R,6R)-6-Hydroxy-2-succinylcyclohexa-2,4-diene-1-carboxylate + Pyruvate (R08166, EC 4.2.99.20). Catalysed by 2-succinyl-6-hydroxy-2,4-cyclohexadiene-1-carboxylate synthase: menH (MOO47_03010).
(4) (1R,6R)-6-Hydroxy-2-succinylcyclohexa-2,4-diene-1-carboxylate <=> 2-Succinylbenzoate. Reaction R04031. No gene is listed for this step.
(5) 2-Succinylbenzoate <=> 2-Succinylbenzoyl-CoA. ATP + 2-Succinylbenzoate + CoA <=> AMP + Diphosphate + 2-Succinylbenzoyl-CoA (R04030, EC 6.2.1.26). Catalysed by o-succinylbenzoate---CoA ligase: MOO47_04875.
(6) 2-Succinylbenzoyl-CoA <=> 1,4-Dihydroxy-2-naphthoyl-CoA. 2-Succinylbenzoyl-CoA <=> 1,4-Dihydroxy-2-naphthoyl-CoA + H2O (R07263, EC 4.1.3.36). Catalysed by naphthoate synthase: menB (MOO47_04880).
(7) 1,4-Dihydroxy-2-naphthoyl-CoA <=> 1,4-Dihydroxy-2-naphthoate. 1,4-Dihydroxy-2-naphthoyl-CoA + H2O <=> 1,4-Dihydroxy-2-naphthoate + CoA (R07262, EC 3.1.2.28). Catalysed by 1,4-dihydroxy-2-naphthoyl-CoA hydrolase: MOO47_04885.
(8) 1,4-Dihydroxy-2-naphthoate + all-trans-Polyprenyl diphosphate <=> Demethylmenaquinol. all-trans-Polyprenyl diphosphate + 1,4-Dihydroxy-2-naphthoate <=> Demethylmenaquinol + Diphosphate + CO2 (R10757, EC 2.5.1.74). Catalysed by 1,4-dihydroxy-2-naphthoate polyprenyltransferase: MOO47_04105.
(9) Demethylmenaquinol <=> Menaquinol. Reaction R09736. No gene is listed for this step.

C5 isoprenoid biosynthesis, mevalonate pathway (module M00095, partly present)
(1) Acetyl-CoA <=> Acetoacetyl-CoA. 2 Acetyl-CoA <=> CoA + Acetoacetyl-CoA (R00238, EC 2.3.1.9). Catalysed by acetyl-CoA C-acetyltransferase: MOO47_05625.
(2) Acetoacetyl-CoA + Acetyl-CoA <=> (S)-3-Hydroxy-3-methylglutaryl-CoA. (S)-3-Hydroxy-3-methylglutaryl-CoA + CoA <=> Acetyl-CoA + H2O + Acetoacetyl-CoA (R01978, EC 2.3.3.10). Catalysed by hydroxymethylglutaryl-CoA synthase: MOO47_05635.
(3) (S)-3-Hydroxy-3-methylglutaryl-CoA <=> (R)-Mevalonate. Reaction R02082. No gene is listed for this step.
(4) (R)-Mevalonate <=> (R)-5-Phosphomevalonate. ATP + (R)-Mevalonate <=> ADP + (R)-5-Phosphomevalonate (R02245, EC 2.7.1.36). Catalysed by mevalonate kinase: mvk (MOO47_07270).
(5) (R)-5-Phosphomevalonate <=> (R)-5-Diphosphomevalonate. ATP + (R)-5-Phosphomevalonate <=> ADP + (R)-5-Diphosphomevalonate (R03245, EC 2.7.4.2). Catalysed by phosphomevalonate kinase: MOO47_07260.
(6) (R)-5-Diphosphomevalonate <=> Isopentenyl diphosphate. ATP + (R)-5-Diphosphomevalonate <=> ADP + Orthophosphate + Isopentenyl diphosphate + CO2 (R01121, EC 4.1.1.33). Catalysed by diphosphomevalonate decarboxylase: mvaD (MOO47_07265).
(7) Isopentenyl diphosphate <=> Dimethylallyl diphosphate (R01123, EC 5.3.3.2). Catalysed by isopentenyl-diphosphate Delta-isomerase: fni (MOO47_07255).

Pimeloyl-ACP biosynthesis, BioC-BioH pathway, malonyl-ACP => pimeloyl-ACP (module M00572, partly present)
(1) Malonyl-[acyl-carrier protein] <=> Malonyl-[acp] methyl ester. Reaction R09543. No gene is listed for this step.
(2) Malonyl-[acp] methyl ester <=> 3-Ketoglutaryl-[acp] methyl ester. Malonyl-[acp] methyl ester + Malonyl-[acyl-carrier protein] <=> 3-Ketoglutaryl-[acp] methyl ester + CO2 + Acyl-carrier protein (R10115, EC 2.3.1.179). Catalysed by 3-oxoacyl-[acyl-carrier-protein] synthase II: fabF.
(3) 3-Ketoglutaryl-[acp] methyl ester <=> 3-Hydroxyglutaryl-[acp] methyl ester. 3-Ketoglutaryl-[acp] methyl ester + NADPH + H+ <=> 3-Hydroxyglutaryl-[acp] methyl ester + NADP+ (R10116, EC 1.1.1.100). Catalysed by 3-oxoacyl-[acyl-carrier protein] reductase: fabG, MOO47_05845.
(4) 3-Hydroxyglutaryl-[acp] methyl ester <=> Enoylglutaryl-[acp] methyl ester. 3-Hydroxyglutaryl-[acp] methyl ester <=> Enoylglutaryl-[acp] methyl ester + H2O (R10117, EC 4.2.1.59). Catalysed by 3-hydroxyacyl-[acyl-carrier-protein] dehydratase: fabZ.
(5) Enoylglutaryl-[acp] methyl ester <=> Glutaryl-[acp] methyl ester. Reaction R10118. No gene is listed for this step.
(6) Glutaryl-[acp] methyl ester <=> 3-Ketopimeloyl-[acp] methyl ester. Glutaryl-[acp] methyl ester + Malonyl-[acyl-carrier protein] <=> 3-Ketopimeloyl-[acp] methyl ester + CO2 + Acyl-carrier protein (R10119, EC 2.3.1.179). Catalysed by 3-oxoacyl-[acyl-carrier-protein] synthase II: fabF.
(7) 3-Ketopimeloyl-[acp] methyl ester <=> 3-Hydroxypimeloyl-[acp] methyl ester. 3-Ketopimeloyl-[acp] methyl ester + NADPH + H+ <=> 3-Hydroxypimeloyl-[acp] methyl ester + NADP+ (R10120, EC 1.1.1.100). Catalysed by 3-oxoacyl-[acyl-carrier protein] reductase: fabG, MOO47_05845.
(8) 3-Hydroxypimeloyl-[acp] methyl ester <=> Enoylpimeloyl-[acp] methyl ester. 3-Hydroxypimeloyl-[acp] methyl ester <=> Enoylpimeloyl-[acp] methyl ester + H2O (R10121, EC 4.2.1.59). Catalysed by 3-hydroxyacyl-[acyl-carrier-protein] dehydratase: fabZ.
(9) Enoylpimeloyl-[acp] methyl ester <=> Pimeloyl-[acyl-carrier protein] methyl ester. Reaction R10122. No gene is listed for this step.
(10) Pimeloyl-[acyl-carrier protein] methyl ester <=> Pimeloyl-[acyl-carrier protein]. Reaction R09725. No gene is listed for this step.

Deoxyribonucleotide biosynthesis, ADP/GDP/CDP/UDP => dATP/dGTP/dCTP/dUTP (module M00053, partly present)
(1) ADP <=> dADP. dADP + Thioredoxin disulfide + H2O <=> Thioredoxin + ADP (R02017, EC 1.17.4.1). Catalysed by ribonucleoside-diphosphate reductase alpha chain: nrdE (MOO47_03055); ribonucleoside-diphosphate reductase beta chain: nrdF (MOO47_03060).
(2) dADP <=> dATP. Reaction R01137. No gene is listed for this step.
(3) New starting compound: GDP <=> dGDP. dGDP + Thioredoxin disulfide + H2O <=> GDP + Thioredoxin (R02019, EC 1.17.4.1). Catalysed by ribonucleoside-diphosphate reductase alpha chain: nrdE; ribonucleoside-diphosphate reductase beta chain: nrdF.
(4) dGDP <=> dGTP. Reaction R01857. No gene is listed for this step.
